One subsystem of Gut microbiome atlas model msp_0031, a genome-scale metabolic model of Bacteroides stercoris (metagenomic species pangenome msp_0031): 14 reactions.
The model file names no subsystems; reactions are grouped by the subsystem or pathway that their identifiers have in BiGG, VMH, KEGG or MetaCyc, so a group may be only a fragment of its pathway.

reaction | equation | compartment | EC | gene rule | PMID
Pyridoxamine:oxygen oxidoreductase (deaminating) | H2O + O2 + PM => NH3 + H2O2 + Pyridoxal | cytosol | 1.4.3.5 | - | -
ATP:pyridoxal 5'-phosphotransferase | ATP + Pyridoxal => ADP + Pyridoxal phosphate | cytosol | 2.7.1.35 | - | -
Pyridoxine:NADP+ 4-oxidoreductase | NADPH + H+ + Pyridoxal => NADP + Pyridoxol | cytosol | 1.1.1.65 | - | -
Pyridoxine:oxygen oxidoreductase (deaminating) | O2 + Pyridoxol => H2O2 + Pyridoxal | cytosol | 1.1.3.12, 1.4.3.5 | - | -
ATP:pyridoxal 5'-phosphotransferase | ATP + Pyridoxol => ADP + Pyridoxine phosphate | cytosol | 2.7.1.35 | - | -
Pyridoxine 5-phosphate:oxygen oxidoreductase (deaminating) | O2 + Pyridoxine phosphate => Pyridoxal phosphate + H2O2 | cytosol | 1.4.3.5 | - | -
ATP:pyridoxal 5'-phosphotransferase | ATP + PM => ADP + Pyridoxamine phosphate | cytosol | 2.7.1.35 | - | -
Pyridoxamine-5'-phosphate:oxygen oxidoreductase (deaminating) | H2O + O2 + Pyridoxamine phosphate => NH3 + Pyridoxal phosphate + H2O2 | cytosol | 1.4.3.5 | - | -
4-phospho-D-erythronate:NAD+ 2-oxidoreductase | NAD + 4-Phosphoerythronate <=> NADH + H+ + 2-Oxo-3-hydroxy-4-phosphobutanoate | cytosol | 1.1.1.290 | - | -
O-Phospho-4-hydroxy-L-threonine:2-oxoglutarate aminotransferase | 2-Oxoglutarate + 4-(Phosphonooxy)-threonine <=> L-Glutamate + 2-Oxo-3-hydroxy-4-phosphobutanoate | cytosol | 2.6.1.52 | - | -
O-Phospho-4-hydroxy-L-threonine phospho-lyase (adding water) | H2O + 4-(Phosphonooxy)-threonine => Phosphate + H+ + 4-Hydroxy-L-threonine | cytosol | 4.2.3.1 | - | -
NAD-dependent threonine 4-phosphate dehydrogenase | NAD + 4-(Phosphonooxy)-threonine <=> NADH + H+ + 2-Amino-3-oxo-4-phosphonooxybutyrate | cytosol | 1.1.1.262 | - | -
rxn05116 | H+ + 2-Amino-3-oxo-4-phosphonooxybutyrate => CO2 + 3-Amino-2-oxopropyl phosphate | cytosol | - | - | -
pyridoxine 5'-phosphate synthase | 1-deoxy-D-xylulose5-phosphate + 3-Amino-2-oxopropyl phosphate => 2 H2O + Phosphate + 2 H+ + Pyridoxine phosphate | cytosol | 2.6.99.2 | - | -

Subsystem: Vitamin B6 metabolism